# ABC transporters - Methanocaldococcus lauensis SG7
KEGG pathway mesg02010
Organism: Methanocaldococcus lauensis SG7 (Prokaryotes > Archaea > Methanobacteriota > Methanocaldococcus)
Projected from a reference pathway through KEGG orthologs, so not all of it need apply to this organism.
Class: Environmental Information Processing > Membrane transport

The ATP-binding cassette (ABC) transporters form one of the largest known protein families, and are widespread in bacteria, archaea, and eukaryotes. They couple ATP hydrolysis to active transport of a wide variety of substrates such as ions, sugars, lipids, sterols, peptides, proteins, and drugs. The structure of a prokaryotic ABC transporter usually consists of three components; typically two integral membrane proteins each having six transmembrane segments, two peripheral proteins that bind and hydrolyze ATP, and a periplasmic (or lipoprotein) substrate-binding protein. Many of the genes for the three components form operons as in fact observed in many bacterial and archaeal genomes. On the other hand, in a typical eukaryotic ABC transporter, the membrane spanning protein and the ATP-binding protein are fused, forming a multi-domain protein with the membrane-spanning domain (MSD) and the nucleotide-binding domain (NBD).

Interactions and regulation (reference wiring, genes placed by orthology):
* Orthophosphate is linked to the complex of pstB + pstA + pstC + pstS (relation type not given).
* Molybdate/Tungstate is linked to the complex of wtpC + wtpB + wtpA (relation type not given).
* Alkanesulfonate is linked to the complex of MLAUSG7_0707 [ssuB] + MLAUSG7_0708 [ssuC] + MLAUSG7_1047 [ssuA] (relation type not given).
* L-Valine/L-Leucine/L-Isoleucine is linked to the complex of livF + livG + livM + livH + MLAUSG7_0020 [livK] (relation type not given).
* Cobalt ion is linked to the complex of MLAUSG7_0802 [cbiQ]/MLAUSG7_1561 [cbiQ] + cbiM/MLAUSG7_1559 [cbiM] + ecfA/MLAUSG7_1562 [cbiO] + cbiN/MLAUSG7_1560 [cbiN] (relation type not given).
* Nickel is linked to the complex of MLAUSG7_0802 [cbiQ]/MLAUSG7_1561 [cbiQ] + cbiM/MLAUSG7_1559 [cbiM] + ecfA/MLAUSG7_1562 [cbiO] (relation type not given).

Genes:
* wtpA (MLAUSG7_1052): Molybdate/tungstate-binding protein WtpA [K15495]
* wtpB (MLAUSG7_0962): Molybdate/tungstate transport system permease protein WtpB [K15496]
* wtpC (MLAUSG7_0963): Molybdate/tungstate import ATP-binding protein WtpC [K15497; EC 7.3.2.5, 7.3.2.6]
* MLAUSG7_1047: ABC-type nitrate/sulfonate/bicarbonate transport system, periplasmic components [K15553]
* MLAUSG7_0708: Binding-protein-dependent transport systems inner membrane component [K15554]
* MLAUSG7_0707: Nitrate transporter protein CmpC [K15555; EC 7.6.2.14]
* pstS (MLAUSG7_0132): Phosphate-binding protein PstS [K02040]
* pstC (MLAUSG7_0133): putative phosphate transport system permease protein PstC [K02037]
* pstA (MLAUSG7_0134): putative phosphate transport system permease protein PstA [K02038]
* pstB (MLAUSG7_0135): phosphate transporter subunit; ATP-binding component of ABC superfamily [K02036; EC 7.3.2.1]
* MLAUSG7_0020: ABC-type Extracellular ligand-binding receptor [K01999]
* livH (MLAUSG7_0023): putative branched-chain amino acid transport permease protein LivH [K01997]
* livM (MLAUSG7_0024): putative branched-chain amino acid transport permease protein LivM [K01998]
* livG (MLAUSG7_0021): putative branched-chain amino acid transport ATP-binding protein LivG [K01995]
* livF (MLAUSG7_0022): leucine/isoleucine/valine transporter subunit; ATP-binding component of ABC superfamily [K01996]
* cbiN (MLAUSG7_0803): Cobalt transport protein CbiN [K02009]
* MLAUSG7_1560: PDGLE domain-containing protein [K02009]
* cbiM (MLAUSG7_0804): Putative cobalt transport protein CbiM [K02007]
* MLAUSG7_1559: Cobalamin (Vitamin B12) biosynthesis CbiM protein [K02007]
* MLAUSG7_0802: Cobalt ABC transporter, inner membrane subunit CbiQ [K02008]
* MLAUSG7_1561: Transmembrane component NikQ of energizing module of nickel ECF transporter [K02008]
* ecfA (MLAUSG7_0801): Energy-coupling factor transporter ATP-binding protein EcfA [K02006]
* MLAUSG7_1562: Sulfate-transporting ATPase [K02006]
